One subsystem of Ligilactobacillus_salivarius_MAG_02__testmultiplegenomes.RAST.fbamodel (TheMEMOLab/SalmonMicrobialGenomeAtlas_SMGA), a genome-scale metabolic model of Ligilactobacillus salivarius: 6 reactions and 6 genes.
The model file names no subsystems; reactions are grouped by the subsystem or pathway that their identifiers have in BiGG, VMH, KEGG or MetaCyc, so a group may be only a fragment of its pathway.

reaction | equation | compartment | EC | gene rule | PMID
ATP:D-glucose 6-phosphotransferase | ATP + D-Glucose <-> ADP + H+ + D-glucose-6-phosphate | cytosol_0 | 2.7.1.1, 2.7.1.2 | Ligilactobacillus_salivarius_MAG_02__testmultiplegenomes.RAST.CDS.1798 | -
1D myo Inositol 3 phosphate phosphohydrolase | H2O + Inositol 3-phosphate -> Phosphate + L-Inositol | cytosol_0 | 3.1.3.25 | Ligilactobacillus_salivarius_MAG_02__testmultiplegenomes.RAST.CDS.384 | -
dTDP-6-deoxy-L-mannose:NADP+ 4-oxidoreductase | NADP + dTDP-rhamnose <-> NADPH + H+ + dTDP-4-oxo-L-rhamnose | cytosol_0 | 1.1.1.133 | Ligilactobacillus_salivarius_MAG_02__testmultiplegenomes.RAST.CDS.132 or Ligilactobacillus_salivarius_MAG_02__testmultiplegenomes.RAST.CDS.119 or Ligilactobacillus_salivarius_MAG_02__testmultiplegenomes.RAST.CDS.98 | -
dTTP:alpha-D-glucose-1-phosphate thymidylyltransferase | Glucose-1-phosphate + TTP -> dTDPglucose + PPi | cytosol_0 | 2.7.7.24 | unknown gene | -
dTDPglucose 4,6-hydro-lyase | dTDPglucose -> H2O + dTDP-4-oxo-6-deoxy-D-glucose | cytosol_0 | 4.2.1.46 | Ligilactobacillus_salivarius_MAG_02__testmultiplegenomes.RAST.CDS.97 | -
dTDP-4-dehydro-6-deoxy-D-glucose 3,5-epimerase | dTDP-4-oxo-6-deoxy-D-glucose -> dTDP-4-oxo-L-rhamnose | cytosol_0 | 5.1.3.13 | unknown gene | -

Subsystem: Streptomycin biosynthesis